target_model_Cluster34_linaridin_t1pks (kaist-sbml/gem): Metabolism of xenobiotics by cytochrome P450
Organism: an organism or community that the file does not name
19 reactions and 8 genes.

1. glutathione-S-transferase (R09409)
   Aflatoxin ⇌ Aflatoxin + Reduced glutathione  (cytoplasm)
   Genes: SAP1_RS38420 or SAP1_RS18920 or SAP1_RS35070 or SAP1_RS32965 or SAP1_RS27995 or SAP1_RS05850 or SAP1_RS31900 or SAP1_RS31705

2. 2,3-dihydro-2-S-glutathionyl-3-hydroxy bromobenzene glutathione-lyase (epoxide-forming) (R07070)
   Bromobenzene-2,3-oxide + Reduced glutathione ⇌ 2,3-Dihydro-2-S-glutathionyl-3-hydroxy  (cytoplasm)
   Genes: SAP1_RS38420 or SAP1_RS18920 or SAP1_RS35070 or SAP1_RS32965 or SAP1_RS27995 or SAP1_RS05850 or SAP1_RS31900 or SAP1_RS31705

3. (1R)-glutathionyl-(2R)-hydroxy-1,2-dihydronaphthalene glutathione-lyase (epoxide-forming) (R07003)
   naphthalene 1,2-oxide + Reduced glutathione ⇌ (1R)-Glutathionyl-(2R)-hydroxy-1,2-dihydronaphthalene  (cytoplasm)
   Genes: SAP1_RS38420 or SAP1_RS18920 or SAP1_RS35070 or SAP1_RS32965 or SAP1_RS27995 or SAP1_RS05850 or SAP1_RS31900 or SAP1_RS31705

4. (1S)-hydroxy-(2S)-glutathionyl-1,2-dihydronaphthalene glutathione-lyase (epoxide-forming) (R07004)
   Reduced glutathione + naphthalene 1,2-oxide ⇌ (1S)-Hydroxy-(2S)-glutathionyl-1,2-dihydronaphthalene  (cytoplasm)
   Genes: SAP1_RS38420 or SAP1_RS18920 or SAP1_RS35070 or SAP1_RS32965 or SAP1_RS27995 or SAP1_RS05850 or SAP1_RS31900 or SAP1_RS31705

5. trichloroethene:glutathione S-(1,2-dichlorovinyl)transferase (R07100)
   S-(1,2-Dichlorovinyl)glutathione + H+ + Chloride ⇌ Reduced glutathione + Trichloroethene  (cytoplasm)
   Genes: SAP1_RS38420 or SAP1_RS18920 or SAP1_RS35070 or SAP1_RS32965 or SAP1_RS27995 or SAP1_RS05850 or SAP1_RS31900 or SAP1_RS31705

6. 3,4-dihydro-3-hydroxy-4-S-glutathionyl bromobenzene glutathione-lyase (epoxide-forming) (R07069)
   Bromobenzene-3,4-oxide + Reduced glutathione ⇌ 3,4-Dihydro-3-hydroxy-4-S-glutathionyl  (cytoplasm)
   Genes: SAP1_RS38420 or SAP1_RS18920 or SAP1_RS35070 or SAP1_RS32965 or SAP1_RS27995 or SAP1_RS05850 or SAP1_RS31900 or SAP1_RS31705

7. 1-nitro-7-hydroxy-8-glutathionyl-7,8-dihydronaphthalene glutathione-lyase (epoxide-forming) (R07023)
   Reduced glutathione + 1-Nitronaphthalene-7,8-oxide ⇌ 1-Nitro-7-hydroxy-8-glutathionyl-7,8-dihydronaphthalene  (cytoplasm)
   Genes: SAP1_RS38420 or SAP1_RS18920 or SAP1_RS35070 or SAP1_RS32965 or SAP1_RS27995 or SAP1_RS05850 or SAP1_RS31900 or SAP1_RS31705

8. 1-nitro-5-glutathionyl-6-hydroxy-5,6-dihydronaphthalene glutathione-lyase (epoxide-forming) (R07026)
   Reduced glutathione + 1-Nitronaphthalene-5,6-oxide ⇌ 1-Nitro-5-glutathionyl-6-hydroxy-5,6-dihydronaphthalene  (cytoplasm)
   Genes: SAP1_RS38420 or SAP1_RS18920 or SAP1_RS35070 or SAP1_RS32965 or SAP1_RS27995 or SAP1_RS05850 or SAP1_RS31900 or SAP1_RS31705

9. 1-nitro-5-hydroxy-6-glutathionyl-5,6-dihydronaphthalene glutathione-lyase (epoxide-forming) (R07025)
   1-Nitronaphthalene-5,6-oxide + Reduced glutathione ⇌ 1-Nitro-5-hydroxy-6-glutathionyl-5,6-dihydronaphthalene  (cytoplasm)
   Genes: SAP1_RS38420 or SAP1_RS18920 or SAP1_RS35070 or SAP1_RS32965 or SAP1_RS27995 or SAP1_RS05850 or SAP1_RS31900 or SAP1_RS31705

10. 1-nitro-7-glutathionyl-8-hydroxy-7,8-dihydronaphthalene glutathione-lyase (epoxide-forming) (R07024)
   Reduced glutathione + 1-Nitronaphthalene-7,8-oxide ⇌ 1-Nitro-7-glutathionyl-8-hydroxy-7,8-dihydronaphthalene  (cytoplasm)
   Genes: SAP1_RS38420 or SAP1_RS18920 or SAP1_RS35070 or SAP1_RS32965 or SAP1_RS27995 or SAP1_RS05850 or SAP1_RS31900 or SAP1_RS31705

11. 2-bromoacetaldehyde:glutathione S-(formylmethyl)transferase (R07116)
   S-(Formylmethyl)glutathione + H+ + Hydrobromic ⇌ 2-Bromoacetaldehyde + Reduced glutathione  (cytoplasm)
   Genes: SAP1_RS38420 or SAP1_RS18920 or SAP1_RS35070 or SAP1_RS32965 or SAP1_RS27995 or SAP1_RS05850 or SAP1_RS31900 or SAP1_RS31705

12. 1,2-dibromoethane:glutathione ethylenetransferase (episulfonium-forming) (R07113)
   H+ + 2 Hydrobromic + Glutathione ⇌ Reduced glutathione + 1,2-Dibromoethane  (cytoplasm)
   Genes: SAP1_RS38420 or SAP1_RS18920 or SAP1_RS35070 or SAP1_RS32965 or SAP1_RS27995 or SAP1_RS05850 or SAP1_RS31900 or SAP1_RS31705

13. (1R)-hydroxy-(2R)-glutathionyl-1,2-dihydronaphthalene glutathione-lyase (epoxide-forming) (R07002)
   Reduced glutathione + (1R,2S)-Naphthalene ⇌ (1R)-Hydroxy-(2R)-glutathionyl-1,2-dihydronaphthalene  (cytoplasm)
   Genes: SAP1_RS38420 or SAP1_RS18920 or SAP1_RS35070 or SAP1_RS32965 or SAP1_RS27995 or SAP1_RS05850 or SAP1_RS31900 or SAP1_RS31705

14. 1,1-dichloroethylene-epoxide:glutathione S-(chloroepoxyethyl)transferase [2-(S-glutathionyl)acetyl-chloride-forming] (R07092)
   H+ + Chloride + 2-(S-Glutathionyl)acetyl ⇌ Reduced glutathione + 1,1-Dichloroethylene  (cytoplasm)
   Genes: SAP1_RS38420 or SAP1_RS18920 or SAP1_RS35070 or SAP1_RS32965 or SAP1_RS27995 or SAP1_RS05850 or SAP1_RS31900 or SAP1_RS31705

15. S-(2,2-dichloro-1-hydroxy)ethyl-glutathione 2,2-dichloroacetaldehyde-lyase (glutathione-forming) (R07091)
   2,2-Dichloroacetaldehyde + Reduced glutathione ⇌ S-(2,2-Dichloro-1-hydroxy)ethyl  (cytoplasm)
   Genes: SAP1_RS38420 or SAP1_RS18920 or SAP1_RS35070 or SAP1_RS32965 or SAP1_RS27995 or SAP1_RS05850 or SAP1_RS31900 or SAP1_RS31705

16. 2-(S-glutathionyl)acetyl-chloride:glutathione 2-(S-glutathionyl)acetyltransferase (R07094)
   2-(S-Glutathionyl)acetyl + H+ + Chloride ⇌ Reduced glutathione + 2-(S-Glutathionyl)acetyl  (cytoplasm)
   Genes: SAP1_RS38420 or SAP1_RS18920 or SAP1_RS35070 or SAP1_RS32965 or SAP1_RS27995 or SAP1_RS05850 or SAP1_RS31900 or SAP1_RS31705

17. 4,5-dihydro-4-hydroxy-5-S-glutathionyl-benzo[a]pyrene glutathione-lyase (epoxide-forming) (R07083)
   Reduced glutathione + Benzo[a]pyrene-4,5-oxide ⇌ 4,5-Dihydro-4-hydroxy-5-S-glutathionyl-benzo[a]pyrene  (cytoplasm)
   Genes: SAP1_RS38420 or SAP1_RS18920 or SAP1_RS35070 or SAP1_RS32965 or SAP1_RS27995 or SAP1_RS05850 or SAP1_RS31900 or SAP1_RS31705

18. 7,8-dihydro-7-hydroxy-8-S-glutathionyl-benzo[a]pyrene hydrolase (R07084)
   H2O + 7,8-Dihydro-7-hydroxy-8-S-glutathionyl-benzo[a]pyrene ⇌ Benzo[a]pyrene-7,8-diol + Reduced glutathione  (cytoplasm)
   Genes: SAP1_RS38420 or SAP1_RS18920 or SAP1_RS35070 or SAP1_RS32965 or SAP1_RS27995 or SAP1_RS05850 or SAP1_RS31900 or SAP1_RS31705

19. chloroacetyl-chloride:glutathione S-chloroacetyltransferase (R07093)
   Chloride + S-(2-Chloroacetyl)glutathione + H+ ⇌ Chloroacetyl + Reduced glutathione  (cytoplasm)
   Genes: SAP1_RS38420 or SAP1_RS18920 or SAP1_RS35070 or SAP1_RS32965 or SAP1_RS27995 or SAP1_RS05850 or SAP1_RS31900 or SAP1_RS31705